A KEGG organism pathway
Organism: Campylobacter jejuni subsp. doylei 269.97 (Prokaryotes > Bacteria > Campylobacterota > Campylobacter)
Derived from the reference map by orthology, which does not show that the pathway is active here.

Reactions:
* Deamino-NAD+ => NAD+. ATP + Deamino-NAD+ + Ammonia <=> AMP + Diphosphate + NAD+ (R00189, EC 6.3.1.5). Catalysed by NAD+ synthase: nadE (JJD26997_1200).
* Nicotinate D-ribonucleotide <=> Nicotinate. Nicotinate D-ribonucleotide + Diphosphate + ADP + Orthophosphate <=> Nicotinate + 5-Phospho-alpha-D-ribose 1-diphosphate + ATP + H2O + H+ (R01724, EC 6.3.4.21). Catalysed by nicotinate phosphoribosyltransferase: JJD26997_0227.
* Nicotinate D-ribonucleotide => Nicotinate D-ribonucleoside. Nicotinate D-ribonucleotide + H2O <=> Nicotinate D-ribonucleoside + Orthophosphate (R03346, EC 3.1.3.5). Catalysed by 5'/3'-nucleotidase: surE (JJD26997_1670).
* NAD+ => NADP+. ATP + NAD+ <=> ADP + NADP+ (R00104, EC 2.7.1.23). Catalysed by NAD+ kinase: JJD26997_1358.
* NAD+ => Nicotinamide. NAD+ + Histone N6-acetyl-L-lysine + H2O <=> Nicotinamide + Histone-L-lysine + O-Acetyl-ADP-ribose + H+ (R10633, EC 2.3.1.286). Catalysed by NAD-dependent protein deacetylase/lipoamidase: JJD26997_0686.
* NAD+ => Nicotinamide. NAD+ + Protein N6-acetyl-L-lysine + H2O <=> Nicotinamide + Protein lysine + O-Acetyl-ADP-ribose + H+ (R10634, EC 2.3.1.286). Catalysed by NAD-dependent protein deacetylase/lipoamidase: JJD26997_0686.
* Nicotinamide D-ribonucleotide => Nicotinate D-ribonucleotide. Nicotinamide D-ribonucleotide + H2O <=> Nicotinate D-ribonucleotide + Ammonia (R02322, EC 3.5.1.42). Catalysed by nicotinamide-nucleotide amidase: JJD26997_0661.
* Nicotinamide D-ribonucleotide => Nicotinamide-beta-riboside. Nicotinamide D-ribonucleotide + H2O <=> Nicotinamide-beta-riboside + Orthophosphate (R02323, EC 3.1.3.5). Catalysed by 5'/3'-nucleotidase: surE.

Name of this pathway: Nicotinate and nicotinamide metabolism - Campylobacter jejuni subsp. doylei 269.97
KEGG pathway cjd00760
Class: Metabolism > Metabolism of cofactors and vitamins
